blankName (saracardoso/Metabolic_Models): Pyrimidine metabolism
Organism: Homo sapiens
73 reactions and 75 genes.

- ADP + CTP <=> ATP + CDP in the mitochondria. MAR04030 (EC 2.7.4.6), encoded by NME1-NME2 or NME3 or NME4 or NME5 or NME7 or NME6 or NME1 or NME2. PMID 132087. Rhea 25240, 25237; KEGG R00570; MetaNetX MNXR101936.
- ADP + dCTP => ATP + dCDP in the cytosol. MAR04670 (EC 2.7.4.6), encoded by NME1-NME2 or NME3 or NME4 or NME5 or NME7 or NME6 or NME1 or NME2. PMID 11768308, 2546816, 2832402. Rhea 27681, 27678; KEGG R02326; MetaNetX MNXR101939. Closed in the default model.
- ADP + dCDP <=> ATP + dCMP in the cytosol. MAR04512 (EC 2.7.4.14), encoded by CMPK1. PMID 10462544, 11912132. Rhea 25097, 25094; KEGG R01665; MetaNetX MNXR97053.
- dCMP + H2O => deoxycytidine + Pi in the cytosol. MAR04510 (EC 3.1.3.5), encoded by ACP3 or NT5C2 or NT5C1A or NT5C3A or NT5C or NT5E or NT5C3B or RBAK or NT5C1B or NT5M or NT5C1B-RDH14. PMID 11690631, 17405878, 6284244, 7999131. KEGG R01664; MetaNetX MNXR102033. Closed in the default model.
- ATP + deoxycytidine => ADP + dCMP + H+ in the cytosol. MAR04513 (EC 2.7.1.74), encoded by DCK. PMID 12036920, 1657002, 213049, 8399394, 9342341, 9593124. KEGG R01666; MetaNetX MNXR95433.
- deoxycytidine + H2O => deoxyuridine + NH3 in the cytosol. MAR04514 (EC 3.5.4.14), encoded by AICDA or CDA. KEGG R02485; MetaNetX MNXR97207. Closed in the default model.
- deoxyuridine + dGTP => dGDP + dUMP + H+ in the cytosol. MAR06623 (EC 2.7.1.21), encoded by TK1. PMID 11812127. MetaNetX MNXR103518. Closed in the default model.
- dUMP + H2O => deoxyuridine + Pi in the cytosol. MAR04642 (EC 3.1.3.-), encoded by NT5C or NT5M. KEGG R02102; MetaNetX MNXR102028. Closed in the default model.
- 5,10-methylene-THF + dUMP <=> dihydrofolate + dTMP in the cytosol. MAR04644 (EC 2.1.1.45), encoded by TYMS. PMID 15375535, 15992031, 34155, 3567221, 8621617. Rhea 12107, 12104; KEGG R02101; MetaNetX MNXR104889.
- dTMP + H2O => Pi + thymidine in the cytosol. MAR04056 (EC 3.1.3.5, 3.1.3.35), encoded by ACP3 or NT5C2 or NT5C1A or NT5C3A or NT5C or NT5E or NT5C3B or RBAK or NT5C1B or NT5M or NT5C1B-RDH14. PMID 14235544, 15262124, 15990964. Rhea 11081, 11080; KEGG R01569; MetaNetX MNXR102035. Closed in the default model.
- ADP + dTDP <=> ATP + dTMP in the cytosol. MAR04637 (EC 2.7.4.12, 2.7.4.9), encoded by DTYMK. PMID 8845311. Rhea 13520, 13517; KEGG R02094; MetaNetX MNXR97804.
- ATP + dUDP => ADP + dUTP in the mitochondria. MAR04675 (EC 2.7.4.6), encoded by NME1-NME2 or NME3 or NME4 or NME5 or NME7 or NME6 or NME1 or NME2. PMID 132087. Rhea 28583, 28582; KEGG R02331; MetaNetX MNXR101938. Closed in the default model.
- dUTP + H2O => dUMP + H+ + PPi in the mitochondria. MAR04643 (EC 3.6.1.23, 3.6.1.19), encoded by ITPA or DUT. PMID 8631816. Rhea 10249, 10248; KEGG R02100; MetaNetX MNXR97822.
- dUTP + H2O + oxidized thioredoxin <=> thioredoxin + UTP in the mitochondria. MAR06621 (EC 1.17.4.1), encoded by (RRM2B and TXN2 and RRM1 and RRM2) or (RRM2B and TXN and RRM1 and RRM2). PMID 6997299, 8483833. KEGG R02023.
- thioredoxin + UTP <=> dUTP + H2O + oxidized thioredoxin in the mitochondria. Ribonucleoside-Diphosphate Reductase (EC 1.17.4.1), no gene assigned. PMID 6997299, 8483833.
- dADP + dTTP => dATP + dTDP in the mitochondria. MAR06615 (EC 2.7.4.6), encoded by NME1-NME2 or NME3 or NME4 or NME5 or NME7 or NME6 or NME1 or NME2. PMID 3026468. MetaNetX MNXR103447. Closed in the default model.
- dADP + dTDP <=> dATP + dTMP in the mitochondria. MAR06612 (EC 2.7.4.9), encoded by DTYMK. PMID 8024690. MetaNetX MNXR103446.
- dTMP + H2O => Pi + thymidine in the mitochondria. MAR04484 (EC 3.1.3.5, 3.1.3.35), encoded by ACP3 or NT5C2 or NT5C1A or NT5C3A or NT5C or NT5E or NT5C3B or RBAK or NT5C1B or NT5M or NT5C1B-RDH14. PMID 14235544, 15262124, 15990964. Rhea 11081, 11080; KEGG R01569; MetaNetX MNXR102035. Closed in the default model.
- ATP + dTMP => ADP + dTDP in the mitochondria. DTMP Kinase in Mitochondria, encoded by DTYMK. PMID 17403938. Rhea 13518, 13517; MetaNetX MNXR97804. Closed in the default model.
- dADP + dTTP => dATP + dTDP in the nucleus. MAR06616 (EC 2.7.4.6), encoded by NME1-NME2 or NME3 or NME4 or NME5 or NME7 or NME6 or NME1 or NME2. PMID 3026468. MetaNetX MNXR103447. Closed in the default model.
- 2-methyl-3-oxopropanoate + alanine => D-3-amino-isobutanoate + pyruvate in the mitochondria. MAR03793 (EC 2.6.1.40), encoded by AGXT2. PMID 5773299. KEGG R02050; MetaNetX MNXR107287, MNXR97068. Closed in the default model.
- H+ + NADPH + oxidized thioredoxin => NADP+ + thioredoxin in the cytosol. MAR03931 (EC 1.8.1.9), encoded by TXNRD2 or TXNRD3 or TXNRD1. PMID 10462449, 11060283, 15110392. KEGG R02016; MetaNetX MNXR104766.
- ADP + UDP <=> ATP + UMP in the cytosol. MAR04008 (EC 2.7.4.14, 2.7.4.4), encoded by CMPK1. PMID 10462544, 11912132, 132087, 7581800, 8867780. Rhea 24403, 24400; KEGG R00158; MetaNetX MNXR105118.
- H2O + UMP => Pi + uridine in the cytosol. MAR03970 (EC 3.1.3.5), encoded by NT5C2 or NT5C1A or NT5C3A or NT5C or NT5E or NT5C3B or NT5C1B or NT5M or NT5C1B-RDH14. Rhea 29360, 29359; KEGG R00963; MetaNetX MNXR102032.
- ITP + uridine => H+ + IDP + UMP in the cytosol. MAR03969 (EC 2.7.1.48), encoded by UCK1 or UCK2. KEGG R00970; MetaNetX MNXR105164. Closed in the default model.
- Pi + uridine <=> ribose-1-phosphate + uracil in the cytosol. MAR04579 (EC 2.4.2.3), encoded by UPP2 or UPP1. PMID 8339277. KEGG R01876; MetaNetX MNXR103377.
- PRPP + uracil => PPi + UMP in the cytosol. MAR04343 (EC 2.4.2.9), encoded by UPRT. KEGG R00966. Closed in the default model.
- 5,6-Dihydrouracil + NADP+ <=> H+ + NADPH + uracil in the cytosol. MAR04345 (EC 1.3.1.2), encoded by DPYD. PMID 15450176, 8429016. Rhea 18096, 18093; KEGG R00978; MetaNetX MNXR97814.
- ATP + uridine => ADP + H+ + UMP in the cytosol. MAR05299 (EC 2.7.1.48), encoded by UCK1 or UCK2 or UCKL1. PMID 11306702, 9923963. Rhea 16826, 16825; KEGG R00964; MetaNetX MNXR105162. Closed in the default model.
- dUTP + uridine => dUDP + H+ + UMP in the cytosol. MAR05352 (EC 2.7.1.48), encoded by UCK1 or UCK2 or UCKL1. PMID 11306702, 11494055, 64250, 9923963. KEGG R02332; MetaNetX MNXR97823. Closed in the default model.
- 2 ATP + glutamine + H2O + HCO3- => 2 ADP + carbamoyl-phosphate + glutamate + 2 H+ + Pi in the cytosol. MAR04034 (EC 6.3.5.5), encoded by CAD. PMID 2472341, 29209, 8089153. KEGG R00575; MetaNetX MNXR96485. Closed in the default model.
- H+ + N-carbamoyl-L-aspartate + Pi <=> aspartate + carbamoyl-phosphate in the cytosol. MAR04050 (EC 2.1.3.2), encoded by CAD. PMID 13319326, 29209. KEGG R01397; MetaNetX MNXR96080.
- H+ + orotidine-5-phosphate => CO2 + UMP in the cytosol. MAR04036 (EC 4.1.1.23), encoded by UMPS. PMID 856170, 8631878, 9042911. KEGG R00965; MetaNetX MNXR102190.
- H2O + UDP => H+ + Pi + UMP in the endoplasmic reticulum. MAR04059 (EC 3.6.1.5, 3.6.1.6), encoded by ENTPD2 or ENTPD1 or ENTPD3 or CANT1 or ENTPD5 or ENTPD8 or ENTPD4 or ENTPD6. PMID 10858452. Rhea 64877, 64876; KEGG R00155; MetaNetX MNXR101931.
- H2O + UDP => H+ + Pi + UMP in the extracellular. MAR04060 (EC 3.6.1.5, 3.6.1.6), encoded by ENTPD2 or ENTPD1 or ENTPD3 or CANT1 or ENTPD5 or ENTPD8 or ENTPD4 or ENTPD6. PMID 10858452. Rhea 64877, 64876; KEGG R00155; MetaNetX MNXR101931. Closed in the default model.
- H2O + UDP-glucose => glucose-1-phosphate + 2 H+ + UMP in the cytosol. MAR04127 (EC 3.6.1.8, 3.6.1.9, 3.6.1.45), encoded by ENPP3 or NUDT14 or ENPP1. PMID 11579996, 11946484, 12429023, 12846830, 1315502, 2822037, 2848456, 3001038, 4403504, 7532398, 7860751, 8001561. KEGG R00287; MetaNetX MNXR105070. Closed in the default model.
- CMP + H2O => cytidine + Pi in the cytosol. MAR04177 (EC 3.1.3.5), encoded by ACP3 or NT5C2 or NT5C1A or NT5C3A or NT5C or NT5E or NT5C3B or RBAK or NT5C1B or NT5M or NT5C1B-RDH14. PMID 7479738. Rhea 29368, 29367; KEGG R00511; MetaNetX MNXR102034. Closed in the default model.
- cytidine + GTP => CMP + GDP + H+ in the cytosol. MAR04182 (EC 2.7.1.-), encoded by FAM20B or FN3KRP or NOL9 or FN3K or FGGY. Rhea 28163, 28162; KEGG R00517.
- cytidine + H2O => NH3 + uridine in the cytosol. MAR04580 (EC 3.5.4.5), encoded by AICDA or CDA or APOBEC4. PMID 17066440, 17560270, 17640070, 17672864, 18306229. KEGG R01878; MetaNetX MNXR97039. Closed in the default model.
- cytidine + dUTP => CMP + dUDP + H+ in the cytosol. MAR04676 (EC 2.7.1.48), encoded by UCK1 or UCK2 or UCKL1. PMID 11306702, 9923963. KEGG R02372; MetaNetX MNXR97821. Closed in the default model.
- CMP + H2O => cytidine + Pi in the extracellular. MAR04179 (EC 3.1.3.5), encoded by ACP3 or NT5C2 or NT5C1A or NT5C3A or NT5C or NT5E or NT5C3B or RBAK or NT5C1B or NT5M or NT5C1B-RDH14. PMID 7479738. Rhea 29368, 29367; KEGG R00511; MetaNetX MNXR102034. Closed in the default model.
- CTP + H2O => CDP + H+ + Pi in the extracellular. MAR04192 (EC 3.6.1.5), encoded by ENTPD1 or ENTPD3 or ENTPD8. PMID 15652174, 16752921, 17095758. Rhea 29388, 29387; KEGG R00569; MetaNetX MNXR102045.
- CDP + H2O => CMP + H+ + Pi in the extracellular. MAR04183 (EC 3.6.1.5), encoded by ENTPD1 or ENTPD3 or ENTPD8. PMID 15652174, 16752921, 17095758. Rhea 64881, 64880; KEGG R00514; MetaNetX MNXR96559. Closed in the default model.
- H+ + PEP + UDP => pyruvate + UTP in the cytosol. MAR04210 (EC 2.7.1.40), encoded by PKM or PKLR. PMID 1009117, 7154942. Rhea 56950, 56948; KEGG R00659; MetaNetX MNXR103372.
- dTDP + H+ + PEP <=> dTTP + pyruvate in the cytosol. MAR06627 (EC 2.7.1.40), encoded by PKM or PKLR. PMID 8967971, 10585400.
- dADP + dTTP => dATP + dTDP in the cytosol. MAR06614 (EC 2.7.4.6), encoded by NME1-NME2 or NME3 or NME4 or NME5 or NME7 or NME6 or NME1 or NME2. PMID 3026468. MetaNetX MNXR103447. Closed in the default model.
- ADP + dTTP => ATP + dTDP in the cytosol. MAR04635 (EC 2.7.4.6), encoded by NME1-NME2 or NME3 or NME4 or NME5 or NME7 or NME6 or NME1 or NME2. PMID 132087. Rhea 27685, 27682; KEGG R02093; MetaNetX MNXR101937. Closed in the default model.
- ADP + UTP => ATP + UDP in the cytosol. MAR04006 (EC 2.7.4.6), encoded by NME1-NME2 or NME3 or NME4 or NME5 or NME7 or NME6 or NME1 or NME2. PMID 132087. Rhea 25101, 25098; KEGG R00156; MetaNetX MNXR101935. Closed in the default model.
- ATP + NH3 + UTP => ADP + CTP + H+ + Pi in the cytosol. MAR04032 (EC 6.3.4.2), encoded by CTPS2 or CTPS1. PMID 10064135, 7695960, 8365402, 932036. KEGG R00571; MetaNetX MNXR96944.
- ADP + CTP => ATP + CDP in the cytosol. MAR04028 (EC 2.7.4.6), encoded by NME1-NME2 or NME3 or NME4 or NME5 or NME7 or NME6 or NME1 or NME2. PMID 132087. Rhea 25240, 25237; KEGG R00570; MetaNetX MNXR101936. Closed in the default model.
- ATP + glutamine + H2O + UTP => ADP + CTP + glutamate + 2 H+ + Pi in the cytosol. MAR04194 (EC 6.3.4.2), encoded by CTPS2 or CTPS1. PMID 16820675, 932036. KEGG R00573; MetaNetX MNXR96945. Closed in the default model.
- H2O + UTP => H+ + PPi + UMP in the extracellular. MAR04211 (EC 3.6.1.19), encoded by ITPA. PMID 15652174, 16752921, 17095758. Rhea 29396, 29395; KEGG R00662; MetaNetX MNXR102055.
- 5,6-Dihydrouracil + H2O => 3-ureidopropionate + H+ in the cytosol. MAR04346 (EC 3.5.2.2), encoded by DPYSL2 or DPYSL3 or DPYS. PMID 2827580. KEGG R02269; MetaNetX MNXR97432. Closed in the default model.
- H+ + NADH + thymine => dihydrothymine + NAD+ in the cytosol. MAR04470 (EC 1.3.1.2), encoded by DPYD. PMID 1260500, 8615641. KEGG R01414; MetaNetX MNXR105323. Closed in the default model.
- dihydrothymine + H2O => 3-ureidoisobutyrate + H+ in the cytosol. MAR04736 (EC 3.5.2.2), encoded by DPYS. PMID 17065093. KEGG R03055; MetaNetX MNXR107917, MNXR97433. Closed in the default model.
- 3-ureidoisobutyrate + H+ + H2O => CO2 + D-3-amino-isobutanoate + NH3 in the cytosol. MAR04819 (EC 3.5.1.6), encoded by UPB1. PMID 10542323, 3678231. KEGG R04666; MetaNetX MNXR109033, MNXR96346. Closed in the default model.
- 3-ureidoisobutyrate + 2 H+ + H2O => CO2 + D-3-amino-isobutanoate + NH4+ in the cytosol. Beta-Ureidopropionase (D-3-Amino-Isobutanoate Forming) (EC 3.5.1.6), encoded by UPB1. PMID 11508704, 5773299. MetaNetX MNXR96346.
- H+ + NADH + thymine => dihydrothymine + NAD+ in the mitochondria. MAR04471 (EC 1.3.1.2), encoded by DPYD. PMID 1260500, 8615641. KEGG R01414; MetaNetX MNXR105323. Closed in the default model.
- H+ + NADPH + thymine => dihydrothymine + NADP+ in the cytosol. MAR04472 (EC 1.3.1.2), encoded by DPYD. PMID 15450176. KEGG R01415; MetaNetX MNXR106979, MNXR97815. Closed in the default model.
- 2-deoxy-D-ribose-1-phosphate + thymine => Pi + thymidine in the cytosol. MAR04485 (EC 2.4.2.1, 2.4.2.4), encoded by TYMP or PNP. PMID 15262124, 15990964. KEGG R01570; MetaNetX MNXR104887. Closed in the default model.
- orotidine-5-phosphate + PPi <=> orotate + PRPP in the cytosol. MAR04577 (EC 2.4.2.10), encoded by UMPS. PMID 6338005. KEGG R01870; MetaNetX MNXR102231.
- (S)-dihydroorotate + H2O <=> H+ + N-carbamoyl-L-aspartate in the cytosol. MAR04608 (EC 3.5.2.3), encoded by CAD. PMID 2903106, 4831620. Rhea 24299, 24296; KEGG R01993; MetaNetX MNXR97428.
- (S)-dihydroorotate [cytosol] + ubiquinone [mitochondria] => orotate [cytosol] + ubiquinol [mitochondria]. MAR04575 (EC 1.3.5.2, 1.3.1.14), encoded by DHODH. PMID 184741, 199900, 216313, 2540819, 3733756, 6186531, 7196415, 8925840, 9179295. KEGG R01869; MetaNetX MNXR97423, MNXR97424. Closed in the default model.
- dCTP + H2O => dUTP + NH3 in the cytosol. MAR04672 (EC 3.5.4.13), no gene assigned. KEGG R02325. Closed in the default model.
- ADP + dUTP => ATP + dUDP in the cytosol. MAR04673 (EC 2.7.4.6), encoded by NME1-NME2 or NME3 or NME4 or NME5 or NME7 or NME6 or NME1 or NME2. PMID 132087. Rhea 28585, 28582; KEGG R02331; MetaNetX MNXR101938. Closed in the default model.
- dUTP + H2O => dUMP + H+ + PPi in the cytosol. DUTP Diphosphatase, no gene assigned. Rhea 10249, 10248; MetaNetX MNXR97822. Closed in the default model.
- thioredoxin + UTP => dUTP + H2O + oxidized thioredoxin in the nucleus. MAR06622 (EC 1.17.4.1), encoded by (RRM2B and TXN2 and RRM1 and RRM2) or (RRM2B and TXN and RRM1 and RRM2). PMID 6997299, 8483833. KEGG R02023.
- deoxyuridine + dGTP => dGDP + dUMP + H+ in the mitochondria. MAR06624 (EC 2.7.1.21), encoded by TK2. PMID 11812127. MetaNetX MNXR103518.
- 2-deoxy-D-ribose-1-phosphate + H2O => deoxyribose + Pi in the cytosol. MAR08072, no gene assigned. MetaNetX MNXR94795. Closed in the default model.
- cytosine + H2O => NH3 + uracil in the cytosol. MAR08637, no gene assigned. KEGG R00974; MetaNetX MNXR96928.
- H2O + dGTP <=> H+ + PPi + dGMP in the extracellular. 2-Deoxyguanosine 5-Triphosphate Pyrophosphohydrolase (EC 3.6.1.19), encoded by ITPA. PMID 15652174, 16752921, 17095758. Rhea 28365, 28362; MetaNetX MNXR102049.
- H2O + dTTP => H+ + Pi + dTDP in the extracellular. DTTP Nucleotidohydrolase (EC 3.6.1.39), encoded by ENTPD1 or ENTPD3 or ENTPD8. PMID 1320895, 6097526, 6297538. Rhea 19016, 19013; MetaNetX MNXR102048. Closed in the default model.
- H2O + dTDP => H+ + Pi + dTMP in the extracellular. DTDP Diphosphohydrolase (EC 3.6.1.5), encoded by ENTPD1 or ENTPD3 or ENTPD8. PMID 15652174, 16752921, 17095758. Rhea 64963, 64960; MetaNetX MNXR97807. Closed in the default model.

Genes: NME1-NME2, NME3, NME4, NME5, NME7, NME6, NME1, NME2, AGXT2, TXNRD2, TXNRD3, TXNRD1, UCK1, UCK2, NT5C2, NT5C1A, NT5C3A, NT5C, NT5E, NT5C3B, NT5C1B, NT5M, NT5C1B-RDH14, CMPK1, CTPS2, CTPS1, CAD, UMPS, ACP3, RBAK, ENTPD2, ENTPD1, ENTPD3, CANT1, ENTPD5, ENTPD8, ENTPD4, ENTPD6, ENPP3, NUDT14, ENPP1, FAM20B, FN3KRP, NOL9, FN3K, FGGY, PKM, PKLR, ITPA, UPRT, DPYD, DPYSL2, DPYSL3, DPYS, TYMP, PNP, DCK, AICDA, CDA, UPP2, UPP1, APOBEC4, DHODH, DTYMK, DUT, TYMS, UCKL1, UPB1, RRM2B, TXN2, RRM1, RRM2, TXN, TK1, TK2